Nicotinate and nicotinamide metabolism in Gardnerella vaginalis
Subsystem of 2702.153 (emmamglass/Gardnerella_Pangenome), a genome-scale metabolic model of Gardnerella vaginalis. It holds 12 reactions and 12 genes.
The model file names no subsystems; reactions are grouped by the subsystem or pathway that their identifiers have in BiGG, VMH, KEGG or MetaCyc, so a group may be only a fragment of its pathway.
The model names genes by KEGG entries, such as gvg:HMPREF0421_20594. These are probably homologs, not this organism's own genes.

reaction | equation | compartment | EC | gene rule | PMID
Rxnbwi-19.X | ATP + NAD <=> NADP + ADP + H+ | cytosol | 2.7.1.23 | gvg:HMPREF0421_20594 | -
Nad(P)(+) Transhydrogenase (B-Specific) | NAD + NADPH <=> NADH + NADP | cytosol | 1.6.1.1, 1.6.1.2, 1.6.1.3 | lxx:Lxx22580 | -
NAD diphosphatase | H2O + NAD => AMP + 2 H+ + Nicotinamide ribonucleotide | cytosol | 3.6.1.22, 3.6.1.9 | poc:NCTC13071_01717 | -
Atp:Nicotinamide-Nucleotide Adenylyltransferase, Nucleus | Nicotinamide ribonucleotide + ATP <=> NAD + PPi | cytosol | 2.7.7.1, 2.7.7.18 | gva:HMPREF0424_1016 or mul:MUL_3692 | -
Nicotinamide-D-ribonucleotide amidohydrolase | H2O + Nicotinamide ribonucleotide <=> NH3 + Nicotinate ribonucleotide | cytosol | 3.5.1.42 | gvg:HMPREF0421_20869 | -
Atp:Nicotinamide-Nucleotide Adenylyltransferase, Nucleus | Nicotinate ribonucleotide + ATP => Deamido-NAD + PPi | cytosol | 2.7.7.1, 2.7.7.18 | gva:HMPREF0424_1016 or mul:MUL_3692 | -
Nad(+) Synthase (Glutamine-Hydrolysing) | H2O + ATP + L-Glutamine + Deamido-NAD => NAD + PPi + AMP + L-Glutamate + 2 H+ | cytosol | 6.3.5.1 | gva:HMPREF0424_0887 | -
Deamino-NAD+ nucleotidohydrolase | H2O + Deamido-NAD <=> AMP + 2 H+ + Nicotinate ribonucleotide | cytosol | 3.6.1.22, 3.6.1.9 | poc:NCTC13071_01717 | -
Nicotinate Phosphoribosyltransferase | PPi + Nicotinate ribonucleotide <=> Niacin + PRPP | cytosol | 2.4.2.11 | aaxa:NCTC10138_01451 or gva:HMPREF0424_0330 or gvg:HMPREF0421_21136 | -
Nicotinamidase | Nicotinamide + H2O <=> NH3 + Niacin | cytosol | 3.5.1.19, 3.5.1.4 | tep:TepRe1_1603 | -
Nicotinate D-ribonucleotide phosphohydrolase | H2O + Nicotinate ribonucleotide => Nicotinate D-ribonucleoside + Phosphate | cytosol | 3.1.3.5 | bana:BARAN1_0251 | -
Nicotinamide ribonucleotide phosphohydrolase | H2O + Nicotinamide ribonucleotide <=> N-Ribosylnicotinamide + Phosphate | cytosol | 3.1.3.5 | bana:BARAN1_0251 | -

Genes: gva:HMPREF0424_1016, mul:MUL_3692, aaxa:NCTC10138_01451, gva:HMPREF0424_0330, gvg:HMPREF0421_21136, gvg:HMPREF0421_20594, gva:HMPREF0424_0887, lxx:Lxx22580, poc:NCTC13071_01717, gvg:HMPREF0421_20869, tep:TepRe1_1603, bana:BARAN1_0251